Arabidopsis (sysbiolux/ISB705MetabolicNetworkModeling): Carotenoid biosynthesis
Organism: Arabidopsis thaliana
25 reactions and 76 genes.
The model file names no subsystems; reactions are grouped by the subsystem or pathway that their identifiers have in BiGG, VMH, KEGG or MetaCyc, so a group may be only a fragment of its pathway.

1. phytoene dehydrogenase, chloroplast / phytoene desaturase (PDS)
   Phytoene → Hydrogen + Phytofluene
   Genes: PDS3 [AT4G14210]

2. phytoene dehydrogenase, chloroplast / phytoene desaturase (PDS)
   Phytofluene ⇌ zeta-Carotene
   Genes: PDS3 [AT4G14210]

3. zeta-carotene desaturase (ZDS1) / carotene 7,8-desaturase
   zeta-Carotene → Hydrogen + Neurosporene
   Genes: ZDS [AT3G04870]

4. zeta-carotene desaturase (ZDS1) / carotene 7,8-desaturase
   Neurosporene + Oxygen_x + Reduced acceptor → Acceptor + 2 H2O_x + Lycopene
   Genes: ZDS [AT3G04870]

5. lycopene beta cyclase (LYC)
   Acceptor + H+_x + Neurosporene → Reduced acceptor + beta-Zeacarotene
   Genes: CYP78A8 [AT1G01190] or CYP86A4 [AT1G01600] or CYP77B1 [AT1G11600] or CYP71A18 [AT1G11610] or CYP71B28 [AT1G13090] or CYP71B29 [AT1G13100] or CYP78A5 [AT1G13710] or CYP71A12 [AT2G30750] or CYP71A13 [AT2G30770] or LYC [AT3G10230] or CYP90D1 [AT3G13730] or CYP71B16 [AT3G26150] or CYP71B17 [AT3G26160] or CYP71B19 [AT3G26170] or CYP71B21 [AT3G26190] or CYP71B22 [AT3G26200] or CYP71B23 [AT3G26210] or CYP71B3 [AT3G26220] or CYP71B24 [AT3G26230] or CYP71B25 [AT3G26270] or CYP71B4 [AT3G26280] or CYP71B26 [AT3G26290] or CYP71B34 [AT3G26300] or CYP71B35 [AT3G26310] or CYP71B36 [AT3G26320] or PAD3 [AT3G26830] or BR6OX2 [AT3G30180] or CYP71B38 [AT3G44250] or BT2 [AT3G48360] or CYP76G1 [AT3G52970] or CYP71B5 [AT3G53280] or CYP71B30P [AT3G53290] or CYP71B31 [AT3G53300] or CYP94D2 [AT3G56630] or DES-1-LIKE [AT4G04930] or CYP71A19 [AT4G13290] or CYP71A20 [AT4G13310] or CYP705A2 [AT4G15350] or CYP705A3 [AT4G15360] or CYP82C4 [AT4G31940] or FAH1 [AT4G36220] or ROT3 [AT4G36380] or CYP81H1 [AT4G37310] or CYP81D5 [AT4G37320] or CYP81D4 [AT4G37330] or CYP81D3 [AT4G37340] or CYP81D2 [AT4G37360] or CYP81D8 [AT4G37370] or CYP81F3 [AT4G37400] or CYP81F4 [AT4G37410] or CYP91A2 [AT4G37430] or CYP84A4 [AT5G04330] or CYP77A9 [AT5G04630] or CYP77A4 [AT5G04660] or CPD [AT5G05690] or CYP78A7 [AT5G09970] or CYP86B1 [AT5G23190] or CYP71A15 [AT5G24950] or CYP71A14 [AT5G24960] or CYP71B11 [AT5G25120] or CYP71B12 [AT5G25130] or CYP71B13 [AT5G25140] or CYP71B14 [AT5G25180] or CYP81D1 [AT5G36220] or BR6OX1 [AT5G38970] or CYP71A16 [AT5G42590] or CYP96A4 [AT5G52320] or LUT2 [AT5G57030] or CYP81F2 [AT5G57220] or CYP71B10 [AT5G57260] or CYP86A1 [AT5G58860]

6. lycopene beta cyclase (LYC)
   H+_x + Reduced acceptor + gamma-Carotene → Acceptor + beta-Carotene
   Genes: CYP78A8 [AT1G01190] or CYP86A4 [AT1G01600] or CYP77B1 [AT1G11600] or CYP71A18 [AT1G11610] or CYP71B28 [AT1G13090] or CYP71B29 [AT1G13100] or CYP78A5 [AT1G13710] or CYP71A12 [AT2G30750] or CYP71A13 [AT2G30770] or LYC [AT3G10230] or CYP90D1 [AT3G13730] or CYP71B16 [AT3G26150] or CYP71B17 [AT3G26160] or CYP71B19 [AT3G26170] or CYP71B21 [AT3G26190] or CYP71B22 [AT3G26200] or CYP71B23 [AT3G26210] or CYP71B3 [AT3G26220] or CYP71B24 [AT3G26230] or CYP71B25 [AT3G26270] or CYP71B4 [AT3G26280] or CYP71B26 [AT3G26290] or CYP71B34 [AT3G26300] or CYP71B35 [AT3G26310] or CYP71B36 [AT3G26320] or PAD3 [AT3G26830] or BR6OX2 [AT3G30180] or CYP71B38 [AT3G44250] or BT2 [AT3G48360] or CYP76G1 [AT3G52970] or CYP71B5 [AT3G53280] or CYP71B30P [AT3G53290] or CYP71B31 [AT3G53300] or CYP94D2 [AT3G56630] or DES-1-LIKE [AT4G04930] or CYP71A19 [AT4G13290] or CYP71A20 [AT4G13310] or CYP705A2 [AT4G15350] or CYP705A3 [AT4G15360] or CYP82C4 [AT4G31940] or FAH1 [AT4G36220] or ROT3 [AT4G36380] or CYP81H1 [AT4G37310] or CYP81D5 [AT4G37320] or CYP81D4 [AT4G37330] or CYP81D3 [AT4G37340] or CYP81D2 [AT4G37360] or CYP81D8 [AT4G37370] or CYP81F3 [AT4G37400] or CYP81F4 [AT4G37410] or CYP91A2 [AT4G37430] or CYP84A4 [AT5G04330] or CYP77A9 [AT5G04630] or CYP77A4 [AT5G04660] or CPD [AT5G05690] or CYP78A7 [AT5G09970] or CYP86B1 [AT5G23190] or CYP71A15 [AT5G24950] or CYP71A14 [AT5G24960] or CYP71B11 [AT5G25120] or CYP71B12 [AT5G25130] or CYP71B13 [AT5G25140] or CYP71B14 [AT5G25180] or CYP81D1 [AT5G36220] or BR6OX1 [AT5G38970] or CYP71A16 [AT5G42590] or CYP96A4 [AT5G52320] or LUT2 [AT5G57030] or CYP81F2 [AT5G57220] or CYP71B10 [AT5G57260] or CYP86A1 [AT5G58860]

7. BETA-OHASE 1 (BETA-HYDROXYLASE 1); beta-carotene hydroxylase
   beta-Carotene → beta-Cryptoxanthin
   Genes: BETA-OHASE 1 [AT4G25700] or BETA-OHASE 2 [AT5G52570]

8. BETA-OHASE 1 (BETA-HYDROXYLASE 1); beta-carotene hydroxylase
   beta-Cryptoxanthin → Zeaxanthin
   Genes: BETA-OHASE 1 [AT4G25700] or BETA-OHASE 2 [AT5G52570]

9. LYC (LYCOPENE CYCLASE); lycopene beta cyclase
   beta-Zeacarotene → 7,8-Dihydro-beta-carotene
   Genes: LYC [AT3G10230]

10. lycopene beta cyclase (LYC)
   Lycopene ⇌ gamma-Carotene
   Genes: CYP78A8 [AT1G01190] or CYP86A4 [AT1G01600] or CYP77B1 [AT1G11600] or CYP71A18 [AT1G11610] or CYP71B28 [AT1G13090] or CYP71B29 [AT1G13100] or CYP78A5 [AT1G13710] or CYP71A12 [AT2G30750] or CYP71A13 [AT2G30770] or LYC [AT3G10230] or CYP90D1 [AT3G13730] or CYP71B16 [AT3G26150] or CYP71B17 [AT3G26160] or CYP71B19 [AT3G26170] or CYP71B21 [AT3G26190] or CYP71B22 [AT3G26200] or CYP71B23 [AT3G26210] or CYP71B3 [AT3G26220] or CYP71B24 [AT3G26230] or CYP71B25 [AT3G26270] or CYP71B4 [AT3G26280] or CYP71B26 [AT3G26290] or CYP71B34 [AT3G26300] or CYP71B35 [AT3G26310] or CYP71B36 [AT3G26320] or PAD3 [AT3G26830] or BR6OX2 [AT3G30180] or CYP71B38 [AT3G44250] or BT2 [AT3G48360] or CYP76G1 [AT3G52970] or CYP71B5 [AT3G53280] or CYP71B30P [AT3G53290] or CYP71B31 [AT3G53300] or CYP94D2 [AT3G56630] or DES-1-LIKE [AT4G04930] or CYP71A19 [AT4G13290] or CYP71A20 [AT4G13310] or CYP705A2 [AT4G15350] or CYP705A3 [AT4G15360] or CYP82C4 [AT4G31940] or FAH1 [AT4G36220] or ROT3 [AT4G36380] or CYP81H1 [AT4G37310] or CYP81D5 [AT4G37320] or CYP81D4 [AT4G37330] or CYP81D3 [AT4G37340] or CYP81D2 [AT4G37360] or CYP81D8 [AT4G37370] or CYP81F3 [AT4G37400] or CYP81F4 [AT4G37410] or CYP91A2 [AT4G37430] or CYP84A4 [AT5G04330] or CYP77A9 [AT5G04630] or CYP77A4 [AT5G04660] or CPD [AT5G05690] or CYP78A7 [AT5G09970] or CYP86B1 [AT5G23190] or CYP71A15 [AT5G24950] or CYP71A14 [AT5G24960] or CYP71B11 [AT5G25120] or CYP71B12 [AT5G25130] or CYP71B13 [AT5G25140] or CYP71B14 [AT5G25180] or CYP81D1 [AT5G36220] or BR6OX1 [AT5G38970] or CYP71A16 [AT5G42590] or CYP96A4 [AT5G52320] or LUT2 [AT5G57030] or CYP81F2 [AT5G57220] or CYP71B10 [AT5G57260] or CYP86A1 [AT5G58860]

11. lycopene epsilon cyclase
   Lycopene → delta-Carotene
   Genes: CYP78A8 [AT1G01190] or CYP86A4 [AT1G01600] or CYP77B1 [AT1G11600] or CYP71A18 [AT1G11610] or CYP71B28 [AT1G13090] or CYP71B29 [AT1G13100] or CYP78A5 [AT1G13710] or CYP71A12 [AT2G30750] or CYP71A13 [AT2G30770] or LYC [AT3G10230] or CYP90D1 [AT3G13730] or CYP71B16 [AT3G26150] or CYP71B17 [AT3G26160] or CYP71B19 [AT3G26170] or CYP71B21 [AT3G26190] or CYP71B22 [AT3G26200] or CYP71B23 [AT3G26210] or CYP71B3 [AT3G26220] or CYP71B24 [AT3G26230] or CYP71B25 [AT3G26270] or CYP71B4 [AT3G26280] or CYP71B26 [AT3G26290] or CYP71B34 [AT3G26300] or CYP71B35 [AT3G26310] or CYP71B36 [AT3G26320] or PAD3 [AT3G26830] or BR6OX2 [AT3G30180] or CYP71B38 [AT3G44250] or BT2 [AT3G48360] or CYP76G1 [AT3G52970] or CYP71B5 [AT3G53280] or CYP71B30P [AT3G53290] or CYP71B31 [AT3G53300] or CYP94D2 [AT3G56630] or DES-1-LIKE [AT4G04930] or CYP71A19 [AT4G13290] or CYP71A20 [AT4G13310] or CYP705A2 [AT4G15350] or CYP705A3 [AT4G15360] or CYP82C4 [AT4G31940] or FAH1 [AT4G36220] or ROT3 [AT4G36380] or CYP81H1 [AT4G37310] or CYP81D5 [AT4G37320] or CYP81D4 [AT4G37330] or CYP81D3 [AT4G37340] or CYP81D2 [AT4G37360] or CYP81D8 [AT4G37370] or CYP81F3 [AT4G37400] or CYP81F4 [AT4G37410] or CYP91A2 [AT4G37430] or CYP84A4 [AT5G04330] or CYP77A9 [AT5G04630] or CYP77A4 [AT5G04660] or CPD [AT5G05690] or CYP78A7 [AT5G09970] or CYP86B1 [AT5G23190] or CYP71A15 [AT5G24950] or CYP71A14 [AT5G24960] or CYP71B11 [AT5G25120] or CYP71B12 [AT5G25130] or CYP71B13 [AT5G25140] or CYP71B14 [AT5G25180] or CYP81D1 [AT5G36220] or BR6OX1 [AT5G38970] or CYP71A16 [AT5G42590] or CYP96A4 [AT5G52320] or LUT2 [AT5G57030] or CYP81F2 [AT5G57220] or CYP71B10 [AT5G57260] or CYP86A1 [AT5G58860]

12. lycopene beta cyclase (LYC)
   delta-Carotene → alpha-Carotene
   Genes: CYP78A8 [AT1G01190] or CYP86A4 [AT1G01600] or CYP77B1 [AT1G11600] or CYP71A18 [AT1G11610] or CYP71B28 [AT1G13090] or CYP71B29 [AT1G13100] or CYP78A5 [AT1G13710] or CYP71A12 [AT2G30750] or CYP71A13 [AT2G30770] or LYC [AT3G10230] or CYP90D1 [AT3G13730] or CYP71B16 [AT3G26150] or CYP71B17 [AT3G26160] or CYP71B19 [AT3G26170] or CYP71B21 [AT3G26190] or CYP71B22 [AT3G26200] or CYP71B23 [AT3G26210] or CYP71B3 [AT3G26220] or CYP71B24 [AT3G26230] or CYP71B25 [AT3G26270] or CYP71B4 [AT3G26280] or CYP71B26 [AT3G26290] or CYP71B34 [AT3G26300] or CYP71B35 [AT3G26310] or CYP71B36 [AT3G26320] or PAD3 [AT3G26830] or BR6OX2 [AT3G30180] or CYP71B38 [AT3G44250] or BT2 [AT3G48360] or CYP76G1 [AT3G52970] or CYP71B5 [AT3G53280] or CYP71B30P [AT3G53290] or CYP71B31 [AT3G53300] or CYP94D2 [AT3G56630] or DES-1-LIKE [AT4G04930] or CYP71A19 [AT4G13290] or CYP71A20 [AT4G13310] or CYP705A2 [AT4G15350] or CYP705A3 [AT4G15360] or CYP82C4 [AT4G31940] or FAH1 [AT4G36220] or ROT3 [AT4G36380] or CYP81H1 [AT4G37310] or CYP81D5 [AT4G37320] or CYP81D4 [AT4G37330] or CYP81D3 [AT4G37340] or CYP81D2 [AT4G37360] or CYP81D8 [AT4G37370] or CYP81F3 [AT4G37400] or CYP81F4 [AT4G37410] or CYP91A2 [AT4G37430] or CYP84A4 [AT5G04330] or CYP77A9 [AT5G04630] or CYP77A4 [AT5G04660] or CPD [AT5G05690] or CYP78A7 [AT5G09970] or CYP86B1 [AT5G23190] or CYP71A15 [AT5G24950] or CYP71A14 [AT5G24960] or CYP71B11 [AT5G25120] or CYP71B12 [AT5G25130] or CYP71B13 [AT5G25140] or CYP71B14 [AT5G25180] or CYP81D1 [AT5G36220] or BR6OX1 [AT5G38970] or CYP71A16 [AT5G42590] or CYP96A4 [AT5G52320] or LUT2 [AT5G57030] or CYP81F2 [AT5G57220] or CYP71B10 [AT5G57260] or CYP86A1 [AT5G58860]

13. BETA-OHASE 1 (BETA-HYDROXYLASE 1); beta-carotene hydroxylase
   alpha-Carotene → Zeinoxanthin
   Genes: BETA-OHASE 1 [AT4G25700] or BETA-OHASE 2 [AT5G52570]

14. LUT1 (LUTEIN DEFICIENT 1); oxygen binding  [SP:tr:Q6TBX7_ARATH]
   Zeinoxanthin → Lutein
   Genes: LUT1 [AT3G53130]

15. LUT1 (LUTEIN DEFICIENT 1); oxygen binding  [SP:tr:Q6TBX7_ARATH]
   alpha-Carotene → alpha-Cryptoxanthin
   Genes: LUT1 [AT3G53130]

16. BETA-OHASE 1 (BETA-HYDROXYLASE 1); beta-carotene hydroxylase
   alpha-Cryptoxanthin → Lutein
   Genes: BETA-OHASE 1 [AT4G25700] or BETA-OHASE 2 [AT5G52570]

17. LUT2 (LUTEIN DEFICIENT 2); lycopene epsilon cyclase
   delta-Carotene → epsilon-Carotene
   Genes: LUT2 [AT5G57030]

18. BETA-OHASE 1 (BETA-HYDROXYLASE 1); beta-carotene hydroxylase
   (2'S)-Deoxymyxol 2'-(2,4-di-O-methyl-alpha-L-fucoside) → (3R,2'S)-Myxol 2'-(2,4-di-O-methyl-alpha-L-fucoside)
   Genes: BETA-OHASE 1 [AT4G25700] or BETA-OHASE 2 [AT5G52570]

19. BETA-OHASE 1 (BETA-HYDROXYLASE 1); beta-carotene hydroxylase
   (2'S)-Deoxymyxol 2'-alpha-L-fucoside → (3R,2'S)-Myxol 2'-alpha-L-fucoside
   Genes: BETA-OHASE 1 [AT4G25700] or BETA-OHASE 2 [AT5G52570]

20. BETA-OHASE 1 (BETA-HYDROXYLASE 1); beta-carotene hydroxylase
   Echinenone → 3'-Hydroxyechinenone
   Genes: BETA-OHASE 1 [AT4G25700] or BETA-OHASE 2 [AT5G52570]

21. BETA-OHASE 1 (BETA-HYDROXYLASE 1); beta-carotene hydroxylase
   3'-Hydroxyechinenone → Adonixanthin
   Genes: BETA-OHASE 1 [AT4G25700] or BETA-OHASE 2 [AT5G52570]

22. BETA-OHASE 1 (BETA-HYDROXYLASE 1); beta-carotene hydroxylase
   Echinenone → 3-Hydroxyechinenone
   Genes: BETA-OHASE 1 [AT4G25700] or BETA-OHASE 2 [AT5G52570]

23. BETA-OHASE 1 (BETA-HYDROXYLASE 1); beta-carotene hydroxylase
   3-Hydroxyechinenone → Adonixanthin
   Genes: BETA-OHASE 1 [AT4G25700] or BETA-OHASE 2 [AT5G52570]

24. BETA-OHASE 1 (BETA-HYDROXYLASE 1); beta-carotene hydroxylase
   Canthaxanthin → Phoenicoxanthin
   Genes: BETA-OHASE 1 [AT4G25700] or BETA-OHASE 2 [AT5G52570]

25. BETA-OHASE 1 (BETA-HYDROXYLASE 1); beta-carotene hydroxylase
   Phoenicoxanthin → Astaxanthin
   Genes: BETA-OHASE 1 [AT4G25700] or BETA-OHASE 2 [AT5G52570]

Genes: CYP78A8, CYP86A4, CYP77B1, CYP71A18, CYP71B28, CYP71B29, CYP78A5, CYP71A12, CYP71A13, LYC, CYP90D1, CYP71B16, CYP71B17, CYP71B19, CYP71B21, CYP71B22, CYP71B23, CYP71B3, CYP71B24, CYP71B25, CYP71B4, CYP71B26, CYP71B34, CYP71B35, CYP71B36, PAD3, BR6OX2, CYP71B38, BT2, CYP76G1, CYP71B5, CYP71B30P, CYP71B31, CYP94D2, DES-1-LIKE, CYP71A19, CYP71A20, CYP705A2, CYP705A3, CYP82C4, FAH1, ROT3, CYP81H1, CYP81D5, CYP81D4, CYP81D3, CYP81D2, CYP81D8, CYP81F3, CYP81F4, CYP91A2, CYP84A4, CYP77A9, CYP77A4, CPD, CYP78A7, CYP86B1, CYP71A15, CYP71A14, CYP71B11, CYP71B12, CYP71B13, CYP71B14, CYP81D1, BR6OX1, CYP71A16, CYP96A4, LUT2, CYP81F2, CYP71B10, CYP86A1, PDS3, ZDS, BETA-OHASE 1, BETA-OHASE 2, LUT1